Cardiolipin Biosynthesis CL(i-12:0/a-17:0/i-19:0/a-21:0) (SMP0050328, PW051236)

Organism: Homo sapiens
Category: Disease

Description
Cardiolipin (CL) is an important component of the inner mitochondrial membrane where it constitutes about 20% of the total lipid composition. It is essential for the optimal function of numerous enzymes that are involved in mitochondrial energy metabolism. (Wikipedia) Cardiolipin biosynthesis occurs mainly in the mitochondria, but there also exists an alternative synthesis route for CDP-diacylglycerol that takes place in the endoplasmic reticulum. This second route may supplement this pathway. All membrane-localized enzymes are coloured dark green in the image. First, dihydroxyacetone phosphate (or glycerone phosphate) from glycolysis is used by the cytosolic enzyme glycerol-3-phosphate dehydrogenase [NAD(+)] to synthesize sn-glycerol 3-phosphate. Second, the mitochondrial outer membrane enzyme glycerol-3-phosphate acyltransferase esterifies an acyl-group to the sn-1 position of sn-glycerol 3-phosphate to form 1-acyl-sn-glycerol 3-phosphate (lysophosphatidic acid or LPA). Third, the enzyme 1-acyl-sn-glycerol-3-phosphate acyltransferase converts LPA into phosphatidic acid (PA or 1,2-diacyl-sn-glycerol 3-phosphate) by esterifying an acyl-group to the sn-2 position of the glycerol backbone. PA is then transferred to the inner mitochondrial membrane to continue cardiolipin synthesis. Fourth, magnesium-dependent phosphatidate cytidylyltransferase catalyzes the conversion of PA into CDP-diacylglycerol. Fifth, CDP-diacylglycerol--glycerol-3-phosphate 3-phosphatidyltransferase synthesizes phosphatidylglycerophosphate (PGP). Sixth, phosphatidylglycerophosphatase and protein-tyrosine phosphatase dephosphorylates PGP to form phosphatidylglycerol (PG). Last, cardiolipin synthase catalyzes the synthesis of cardiolipin by transferring a phosphatidyl group from a second CDP-diacylglycerol to PG. It requires a divalent metal cation cofactor. Newly synthesized cardiolipins undergo remodeling, a process carried out by the enzyme tafazzin. A mutated tafazzin gene disrupts this post-synthetic remodeling and causes Barth syndrome (BTHS), an X-linked human disease (PMID: 16973164). BTHS patients seem to lack acyl specificity and consequently, many potential cardiolipin species can exist (PMID: 16226238).

Reactions and transport
1. NADH + Dihydroxyacetone phosphate + Hydrogen Ion => NAD + Glycerol 3-phosphate; catalyst: Glycerol-3-phosphate dehydrogenase [NAD(+)], cytoplasmic (GPD1)
2. Isododecanoyl-CoA + Glycerol 3-phosphate => Coenzyme A + LPA(i-12:0/0:0); catalyst: Glycerol-3-phosphate acyltransferase 1, mitochondrial (GPAM)
3. LPA(i-12:0/0:0) + Anteisoheptadecanoyl-CoA => Coenzyme A + PA(i-12:0/a-17:0); catalyst: 1-acyl-sn-glycerol-3-phosphate acyltransferase epsilon (AGPAT5)
4. Cytidine triphosphate + PA(i-12:0/a-17:0) => CDP-DG(i-12:0/a-17:0) + Pyrophosphate; catalyst: Phosphatidate cytidylyltransferase 2 (CDS2); EC 2.7.7.41
5. CDP-DG(i-12:0/a-17:0) + Glycerol 3-phosphate => Cytidine monophosphate + PGP(i-12:0/a-17:0); catalyst: CDP-diacylglycerol--glycerol-3-phosphate 3-phosphatidyltransferase, mitochondrial (PGS1); EC 2.7.8.5
6. Water + PGP(i-12:0/a-17:0) => Phosphate + PG(i-12:0/a-17:0); catalyst: Phosphatidylglycerophosphatase and protein-tyrosine phosphatase 1 (PTPMT1)
7. CDP-DG(i-19:0/a-21:0) + PG(i-12:0/a-17:0) => Cytidine monophosphate + CL(i-12:0/a-17:0/i-19:0/a-21:0); catalyst: Cardiolipin synthase (CRLS1)

Linked pathways
Glycolysis via Dihydroxyacetone phosphate

Proteins
Phosphatidate cytidylyltransferase 2 (CDS2, O95674); Cardiolipin synthase (CRLS1, Q9UJA2); CDP-diacylglycerol--glycerol-3-phosphate 3-phosphatidyltransferase, mitochondrial (PGS1, Q32NB8); Glycerol-3-phosphate acyltransferase 1, mitochondrial (GPAM, Q9HCL2); Glycerol-3-phosphate dehydrogenase [NAD(+)], cytoplasmic (GPD1, P21695); Phosphatidylglycerophosphatase and protein-tyrosine phosphatase 1 (PTPMT1, Q8WUK0); 1-acyl-sn-glycerol-3-phosphate acyltransferase epsilon (AGPAT5, Q9NUQ2)

Metabolites
Anteisoheptadecanoyl-CoA; CDP-DG(i-12:0/a-17:0); CDP-DG(i-19:0/a-21:0); CL(i-12:0/a-17:0/i-19:0/a-21:0); Coenzyme A; Cytidine monophosphate; Cytidine triphosphate; Dihydroxyacetone phosphate; Glycerol 3-phosphate; Hydrogen Ion; Isododecanoyl-CoA; LPA(i-12:0/0:0); NAD; NADH; PA(i-12:0/a-17:0); PG(i-12:0/a-17:0); PGP(i-12:0/a-17:0); Phosphate; Pyrophosphate; Water

References
PMID 16678169, PMID 21173190, PMID 22409430, PMID 18238778, PMID 16460752, PMID 24549054, PMID 7772607, PMID 14702039, PMID 17974005